Valine, leucine and isoleucine degradation in Pantoea agglomerans 299R
Subsystem of Pantoea_agglomerans_299R_SEED_model (roschlec/phdproject), a genome-scale metabolic model of Pantoea agglomerans 299R. It holds 8 reactions and 7 genes.
The model file names no subsystems; reactions are grouped by the subsystem or pathway that their identifiers have in BiGG, VMH, KEGG or MetaCyc, so a group may be only a fragment of its pathway.

- NAD + 2-methyl-3-hydroxy-butyryl-CoA <-> NADH + H+ + 2-Methylacetoacetyl-CoA in the cytosol_0. (2S,3S)-3-hydroxy-2-methylbutanoyl-CoA:NAD+ oxidoreductase (EC 1.1.1.178, 1.1.1.35), encoded by ((fig|6666666.267997.peg.3514 or fig|6666666.267997.peg.1073) and unknown gene) or (fig|6666666.267997.peg.3514 or fig|6666666.267997.peg.1073).
- Acetyl-CoA + Propionyl-CoA <-> CoA + 2-Methylacetoacetyl-CoA in the cytosol_0. acetyl CoA propanoyl CoA 2 C acetyltransferase (EC 2.3.1.16, 2.3.1.9), encoded by fig|6666666.267997.peg.1072 or fig|6666666.267997.peg.3515.
- 2-Oxoglutarate + L-Isoleucine <-> L-Glutamate + 3MOP in the cytosol_0. L-Isoleucine:2-oxoglutarate aminotransferase (EC 2.6.1.42), encoded by fig|6666666.267997.peg.2047.
- 2-Oxoglutarate + L-Valine <-> L-Glutamate + 3-Methyl-2-oxobutanoate in the cytosol_0. L-Valine:2-oxoglutarate aminotransferase (EC 2.6.1.42, 2.6.1.6), encoded by fig|6666666.267997.peg.2047.
- 2-Oxoglutarate + L-Leucine <-> L-Glutamate + 4MOP in the cytosol_0. L-Leucine:2-oxoglutarate aminotransferase (EC 2.6.1.42, 2.6.1.6, 2.6.1.67), encoded by fig|6666666.267997.peg.2047.
- H2O + Methacrylyl-CoA <-> (S)-3-Hydroxyisobutyryl-CoA in the cytosol_0. (S)-3-Hydroxyisobutyryl-CoA hydro-lyase (EC 4.2.1.17), encoded by fig|6666666.267997.peg.3225 or fig|6666666.267997.peg.1073 or fig|6666666.267997.peg.3514.
- 2-methyl-3-hydroxy-butyryl-CoA <-> H2O + Tiglyl-CoA in the cytosol_0. (2S,3S)-3-Hydroxy-2-methylbutanoyl-CoA hydro-liase (EC 4.2.1.17), encoded by fig|6666666.267997.peg.3225 or fig|6666666.267997.peg.3514 or fig|6666666.267997.peg.1073.
- L-methylmalonyl-CoA <-> D-methylmalonyl-CoA in the cytosol_0. Methylmalonyl CoA epimerase (EC 5.1.99.1), encoded by fig|6666666.267997.peg.2511.